Starch and sucrose metabolism in Lactiplantibacillus plantarum
Subsystem of Lactobacillus plantarum strain ATCC 8014 (Tjmoutinho/Lactobacillus), a genome-scale metabolic model of Lactiplantibacillus plantarum. It holds 11 reactions and 17 genes.
The model file names no subsystems; reactions are grouped by the subsystem or pathway that their identifiers have in BiGG, VMH, KEGG or MetaCyc, so a group may be only a fragment of its pathway.

reaction | equation | compartment | EC | gene rule | PMID
rxn00695_c: ATP:alpha-D-glucose-1-phosphate adenylyltransferase | ATP + Glucose-1-phosphate ⇌ PPi + ADPglucose | cytosol | 2.7.7.27 | 1590_._619_._peg_._19 and 1590_._619_._peg_._20 | -
rxn01966_c: alpha,alpha-Trehalose:orthophosphate beta-D-glucosyltransferase | Phosphate + TRHL ⇌ D-Glucose + beta-D-Glucose 1-phosphate | cytosol | 2.4.1.64 | 1590_._619_._peg_._1530 or 1590_._619_._peg_._178 | -
rxn01132_c: Maltose:phosphate 1-beta-D-glucosyltransferase | Phosphate + Maltose ⇌ D-Glucose + beta-D-Glucose 1-phosphate | cytosol | 2.4.1.8 | 1590_._619_._peg_._1530 or 1590_._619_._peg_._178 | -
rxn00606_c: alpha,alpha-Trehalose-6-phosphate phosphoglucohydrolase | H2O + Trehalose 6-phosphate ⇌ D-Glucose + D-glucose-6-phosphate | cytosol | 3.2.1.122, 3.2.1.93 | 1590_._619_._peg_._244 | -
rxn05746_c: Maltodextrin glucosidase (maltotriose) | H2O + Amylotriose ⇌ D-Glucose + Maltose | cytosol | 2.4.1.8, 3.2.1.20 | 1590_._619_._peg_._171 or 1590_._619_._peg_._186 or 1590_._619_._peg_._189 or 1590_._619_._peg_._3090 | -
rxn00022_c: maltose glucohydrolase | H2O + Maltose → 2 D-Glucose | cytosol | 3.2.1.20 | (1590_._619_._peg_._171 or 1590_._619_._peg_._186 or 1590_._619_._peg_._189 or 1590_._619_._peg_._3090) or 1590_._619_._peg_._3012 or 1590_._619_._peg_._3094 | -
rxn01967_c: beta-D-Glucose 1-phosphate 1,6-phosphomutase | beta-D-Glucose 1-phosphate ⇌ beta-D-Glucose 6-phosphate | cytosol | 5.4.2.6 | (1590_._619_._peg_._26 or 1590_._619_._peg_._76) or (1590_._619_._peg_._26 or 1590_._619_._peg_._76) | -
rxn00020_c: cellobiose glucohydrolase | H2O + CELB → 2 beta-D-Glucose | cytosol | 3.2.1.21 | 1590_._619_._peg_._3092 | -
rxn01215_c: 3-phospho-D-glyceroyl-phosphate:alpha-D-glucose-1-phosphate 6-phosphotransferase | H+ + Glucose-1-phosphate + 1,3-Bisphospho-D-glycerate ⇌ 3-Phosphoglycerate + alpha-D-glucose-1,6-biphosphate | cytosol | 2.7.1.106 | 1590_._619_._peg_._1685 | -
rxn00607_c: Maltose-6'-phosphate 6-phosphoglucohydrolase | H2O + maltose-6-phosphate → D-Glucose + D-glucose-6-phosphate | cytosol | 3.2.1.122 | 1590_._619_._peg_._3083 or 1590_._619_._peg_._3087 | -
rxn00222_c: cellobiose glucohydrolase | H2O + CELB → 2 D-Glucose | cytosol | 3.2.1.21, 3.2.1.74 | 1590_._619_._peg_._3092 | -